NausubeliERTm6 (maureencarey/paradigm): Nitrogen metabolism
Organism: an organism or community that the file does not name
4 reactions and 2 genes.
The model file names no subsystems; reactions are grouped by the subsystem or pathway that their identifiers have in BiGG, VMH, KEGG or MetaCyc, so a group may be only a fragment of its pathway.

1. Nitrate reductase (NADH) (NITR), EC 1.7.1.2, 1.7.1.1
   H+ + NADH + Nitrate => H2O + NAD+ + Nitrite  (cytoplasm)
   Genes: NESG_00901-t26_1-p1

2. Urea carboxylase (UREASE), EC 6.3.4.6
   ATP + Bicarbonate + Urea => ADP + Allophanate + H+ + Phosphate  (cytoplasm)
   Genes: NESG_01771-t26_1-p1

3. Allophanate hydrolase (ALPHNH), EC 3.5.1.54
   Allophanate + H2O + 3 H+ => 2 CO2 + 2 Ammonium  (cytoplasm)
   Genes: NESG_01771-t26_1-p1

4. Nitrite Reductase (Ubiquinole-8, periplasm) (NTRIR3ppc)
   2 H+ [extracellular] + Nitrite [extracellular] + 3 Ubiquinol-8 [cytoplasm] => 2 H2O [extracellular] + Ammonium [extracellular] + 3 Ubiquinone-8 [cytoplasm]